Purine metabolism in Pseudomonas aeruginosa UCBPP-PA14
Subsystem of Pseudomonas aeruginosa UCBPP-PA14 MUC5AC (ccomee/python-file), a genome-scale metabolic model of Pseudomonas aeruginosa UCBPP-PA14. It holds 21 reactions and 19 genes.

reaction | equation | compartment | EC | gene rule | PMID
rxn05231: Ribonucleoside-diphosphate reductase (ADP) | ADP + trdrd => H2O + dADP + trdox | cytosol | 1.17.4.1 | nrdA [PA14_49460] and nrdB [PA14_49470] | -
rxn01127: Deoxyadenylate kinase | ADP + dADP => ATP + dAMP | cytosol | 2.7.4.11, 2.7.4.3 | adk [PA14_16700] | -
rxn05233: Ribonucleoside-diphosphate reductase (GDP) | GDP + trdrd => H2O + dGDP + trdox | cytosol | 1.17.4.1 | nrdA [PA14_49460] and nrdB [PA14_49470] | -
rxn01509: Deoxyguanylate kinase (dGMP:ATP) | ADP + dGDP => ATP + dGMP | cytosol | 2.7.4.12, 2.7.4.8 | gmk [PA14_70440] | -
rxn00134: Adenosine kinase | ATP + Adenosine => ADP + AMP | cytosol | 2.7.1.20, 2.7.1.74 | rbsK [PA14_39280] | -
rxn00237: Nucleoside-diphosphate kinase (ATP:GDP) | ATP + GDP => ADP + GTP | cytosol | 2.7.4.6 | ndk [PA14_14820] | -
rxn02895: Phosphoribosylglycinamide synthase | ATP + Glycine + 5-Phosphoribosylamine => ADP + Phosphate + H+ + GAR | cytosol | 6.3.4.13 | purD [PA14_64220] | -
rxn03004: Phosphoribosylglycinamide formyltransferase | 10-Formyltetrahydrofolate + GAR => H+ + Tetrahydrofolate + N-Formyl-GAR | cytosol | 2.1.2.2 | purN [PA14_52050] or purT [PA14_15890] | -
rxn03084: Phosphoribosylformylglycinamidine synthase | H2O + ATP + L-Glutamine + N-Formyl-GAR => ADP + Phosphate + L-Glutamate + H+ + 5'-Phosphoribosylformylglycinamidine | cytosol | 6.3.5.3 | purL [PA14_15740] | -
rxn02937: Phosphoribosylaminoimidazole synthase | ATP + 5'-Phosphoribosylformylglycinamidine => ADP + Phosphate + H+ + AIR | cytosol | 6.3.3.1 | purM [PA14_52040] | -
rxn10053: phosphoribosylaminoimidazole carboxylase (ATP-dependent) | H2O + ATP + CO2 + AIR => ADP + Phosphate + 2 H+ + 5'-Phosphoribosyl-4-carboxy-5-aminoimidazole | cytosol | - | purK [PA14_71600] | -
rxn05229: NCAIR synthetase and NCAIR mutase | ADP + Phosphate + H+ + 5'-Phosphoribosyl-4-carboxy-5-aminoimidazole => ATP + H2CO3 + AIR | cytosol | - | purK [PA14_71600] and purE [PA14_71620] | -
rxn03147: phosphoribosylaminoimidazolesuccinocarboxamide synthase | ATP + L-Aspartate + 5'-Phosphoribosyl-4-carboxy-5-aminoimidazole => ADP + Phosphate + 2 H+ + SAICAR | cytosol | 6.3.2.6 | purC [PA14_51240] | -
rxn03136: Adenylosuccinate lyase | SAICAR => Fumarate + AICAR | cytosol | 4.3.2.2 | purB [PA14_30110] | -
rxn03137: Phosphoribosylaminoimidazolecarboxamide formyltransferase | 10-Formyltetrahydrofolate + AICAR => Tetrahydrofolate + FAICAR | cytosol | 2.1.2.3 | purH [PA14_64200] | -
rxn00832: IMP cyclohydrolase | FAICAR => H2O + IMP | cytosol | 3.5.4.10 | purH [PA14_64200] | -
rxn00834: IMP dehydrogenase | H2O + NAD + IMP => NADH + H+ + XMP | cytosol | 1.1.1.205 | guaB [PA14_15310] | -
rxn00917: GMP synthase | H2O + ATP + L-Glutamine + XMP => PPi + AMP + L-Glutamate + 2 H+ + GMP | cytosol | 6.3.5.2 | guaA [PA14_15340] | -
rxn00239: Guanylate kinase (GMP:ATP) | ATP + GMP => ADP + GDP | cytosol | 2.7.4.8 | gmk [PA14_70440] | -
rxn00838: Adenylosuccinate synthase | GTP + L-Aspartate + IMP => Phosphate + GDP + 2 H+ + Adenylosuccinate | cytosol | 6.3.4.4 | purA [PA14_65230] | -
rxn00800: Adenylsuccinate lyase | Adenylosuccinate => AMP + Fumarate | cytosol | 4.3.2.2 | purB [PA14_30110] | -

Genes: guaB, purN, purT, nrdA, nrdB, purK, purE, purM, purC, rbsK, purB, adk, purL, guaA, ndk, purH, purD, purA, gmk